Biosynthesis of secondary metabolites - Pseudovibrio sp. FO-BEG1 (part 1 of 3)
KEGG pathway psf01110
Organism: Pseudovibrio sp. FO-BEG1 (Prokaryotes > Bacteria > Alphaproteobacteria > Pseudovibrio)
The steps and any description are KEGG's general ones. This genome's genes are matched to them by orthology.
Class: Pathway map

[Valine/isoleucine biosynthesis, pyruvate => valine / 2-oxobutanoate => isoleucine (module M00019, complete in this genome)]
Step 1: Pyruvate <=> (S)-2-Acetolactate. (S)-2-Acetolactate + CO2 <=> 2 Pyruvate (R00226, EC 2.2.1.6). Catalysed by acetolactate synthase I/II/III large subunit: PSE_0847, ilvG (PSE_1423), budB (PSE_2991), PSE_4203, PSE_p0001; acetolactate synthase I/III small subunit: PSE_4204.
Step 2: (S)-2-Acetolactate <=> 3-Hydroxy-3-methyl-2-oxobutanoic acid (R05071, EC 1.1.1.86). Catalysed by ketol-acid reductoisomerase: ilvC (PSE_4214).
Step 3: 3-Hydroxy-3-methyl-2-oxobutanoic acid <=> (R)-2,3-Dihydroxy-3-methylbutanoate. (R)-2,3-Dihydroxy-3-methylbutanoate + NADP+ <=> 3-Hydroxy-3-methyl-2-oxobutanoic acid + NADPH + H+ (R04440, EC 1.1.1.86). Catalysed by ketol-acid reductoisomerase: ilvC.
* Alternative to steps 2-3: (S)-2-Acetolactate => (R)-2,3-Dihydroxy-3-methylbutanoate. (R)-2,3-Dihydroxy-3-methylbutanoate + NADP+ <=> (S)-2-Acetolactate + NADPH + H+ (R04439, EC 1.1.1.86). Catalysed by ketol-acid reductoisomerase: ilvC.
Step 4: (R)-2,3-Dihydroxy-3-methylbutanoate <=> 3-Methyl-2-oxobutanoic acid. (R)-2,3-Dihydroxy-3-methylbutanoate <=> 3-Methyl-2-oxobutanoic acid + H2O (R04441, EC 4.2.1.9). Catalysed by dihydroxy-acid dehydratase: PSE_2510.
Step 5: 3-Methyl-2-oxobutanoic acid <=> L-Valine. L-Valine + 2-Oxoglutarate <=> 3-Methyl-2-oxobutanoic acid + L-Glutamate (R01214, EC 2.6.1.42). Catalysed by branched-chain amino acid aminotransferase: ilvE (PSE_2426), ilvE (PSE_4421).
Step 6: New starting compound: 2-Oxobutanoate <=> (S)-2-Aceto-2-hydroxybutanoate. Pyruvate + 2-Oxobutanoate <=> (S)-2-Aceto-2-hydroxybutanoate + CO2 (R08648, EC 2.2.1.6). Catalysed by acetolactate synthase I/II/III large subunit: PSE_0847, ilvG, budB, PSE_4203, PSE_p0001; acetolactate synthase I/III small subunit: PSE_4204.
Step 7: (S)-2-Aceto-2-hydroxybutanoate <=> (R)-3-Hydroxy-3-methyl-2-oxopentanoate (R05069, EC 1.1.1.86). Catalysed by ketol-acid reductoisomerase: ilvC.
Step 8: (R)-3-Hydroxy-3-methyl-2-oxopentanoate <=> (R)-2,3-Dihydroxy-3-methylpentanoate. (R)-2,3-Dihydroxy-3-methylpentanoate + NADP+ <=> (R)-3-Hydroxy-3-methyl-2-oxopentanoate + NADPH + H+ (R05068, EC 1.1.1.86). Catalysed by ketol-acid reductoisomerase: ilvC.
Step 9: (R)-2,3-Dihydroxy-3-methylpentanoate <=> (S)-3-Methyl-2-oxopentanoic acid. (R)-2,3-Dihydroxy-3-methylpentanoate <=> (S)-3-Methyl-2-oxopentanoic acid + H2O (R05070, EC 4.2.1.9). Catalysed by dihydroxy-acid dehydratase: PSE_2510.
Step 10: (S)-3-Methyl-2-oxopentanoic acid <=> L-Isoleucine. L-Isoleucine + 2-Oxoglutarate <=> (S)-3-Methyl-2-oxopentanoic acid + L-Glutamate (R02199, EC 2.6.1.42). Catalysed by branched-chain amino acid aminotransferase: ilvE.

[Histidine biosynthesis, PRPP => histidine (module M00026, complete in this genome)]
Step 1: 5-Phospho-alpha-D-ribose 1-diphosphate <=> 1-(5-Phospho-D-ribosyl)-ATP. 1-(5-Phospho-D-ribosyl)-ATP + Diphosphate <=> ATP + 5-Phospho-alpha-D-ribose 1-diphosphate (R01071, EC 2.4.2.17). Catalysed by ATP phosphoribosyltransferase: hisG (PSE_1473); ATP phosphoribosyltransferase regulatory subunit: PSE_1474.
Step 2: 1-(5-Phospho-D-ribosyl)-ATP <=> Phosphoribosyl-AMP. 1-(5-Phospho-D-ribosyl)-ATP + H2O <=> Phosphoribosyl-AMP + Diphosphate (R04035, EC 3.6.1.31). Catalysed by phosphoribosyl-ATP pyrophosphohydrolase: hisE (PSE_0555).
Step 3: Phosphoribosyl-AMP <=> 5-(5-Phospho-D-ribosylaminoformimino)-1-(5-phosphoribosyl)-imidazole-4-carboxamide. Phosphoribosyl-AMP + H2O <=> 5-(5-Phospho-D-ribosylaminoformimino)-1-(5-phosphoribosyl)-imidazole-4-carboxamide (R04037, EC 3.5.4.19). Catalysed by phosphoribosyl-AMP cyclohydrolase: hisI (PSE_3973).
Step 4: 5-(5-Phospho-D-ribosylaminoformimino)-1-(5-phosphoribosyl)-imidazole-4-carboxamide <=> N-(5'-Phospho-D-1'-ribulosylformimino)-5-amino-1-(5''-phospho-D-ribosyl)-4-imidazolecarboxamide (R04640, EC 5.3.1.16). Catalysed by phosphoribosylformimino-5-aminoimidazole carboxamide ribotide isomerase: hisA (PSE_0557).
Step 5: N-(5'-Phospho-D-1'-ribulosylformimino)-5-amino-1-(5''-phospho-D-ribosyl)-4-imidazolecarboxamide <=> D-erythro-1-(Imidazol-4-yl)glycerol 3-phosphate. N-(5'-Phospho-D-1'-ribulosylformimino)-5-amino-1-(5''-phospho-D-ribosyl)-4-imidazolecarboxamide + L-Glutamine <=> D-erythro-1-(Imidazol-4-yl)glycerol 3-phosphate + 1-(5'-Phosphoribosyl)-5-amino-4-imidazolecarboxamide + L-Glutamate (R04558, EC 4.3.2.10). Catalysed by imidazole glycerol-phosphate synthase subunit HisF: PSE_0556; imidazole glycerol-phosphate synthase subunit HisH: hisH (PSE_0558).
Step 6: D-erythro-1-(Imidazol-4-yl)glycerol 3-phosphate <=> 3-(Imidazol-4-yl)-2-oxopropyl phosphate. D-erythro-1-(Imidazol-4-yl)glycerol 3-phosphate <=> 3-(Imidazol-4-yl)-2-oxopropyl phosphate + H2O (R03457, EC 4.2.1.19). Catalysed by imidazoleglycerol-phosphate dehydratase: hisB (PSE_0560).
Step 7: 3-(Imidazol-4-yl)-2-oxopropyl phosphate <=> L-Histidinol phosphate. L-Histidinol phosphate + 2-Oxoglutarate <=> 3-(Imidazol-4-yl)-2-oxopropyl phosphate + L-Glutamate (R03243, EC 2.6.1.9). Catalysed by histidinol-phosphate aminotransferase: hisC (PSE_0146), PSE_0704, hisC (PSE_4838).
Step 8: L-Histidinol phosphate <=> L-Histidinol. L-Histidinol phosphate + H2O <=> L-Histidinol + Orthophosphate (R03013, EC 3.1.3.15). Catalysed by histidinol-phosphatase: PSE_4777.
Step 9: L-Histidinol <=> L-Histidinal. L-Histidinol + NAD+ <=> L-Histidinal + NADH + H+ (R03012, EC 1.1.1.23). Catalysed by histidinol dehydrogenase: PSE_1775.
Step 10: L-Histidinal <=> L-Histidine. L-Histidinal + H2O + NAD+ <=> L-Histidine + NADH + H+ (R01163, EC 1.1.1.23). Catalysed by histidinol dehydrogenase: PSE_1775.

[Riboflavin biosynthesis, plants and bacteria, GTP => riboflavin/FMN/FAD (module M00125, complete in this genome)]
Step 1: GTP <=> 2,5-Diamino-6-(5-phospho-D-ribosylamino)pyrimidin-4(3H)-one. GTP + 4 H2O <=> Formate + 2,5-Diamino-6-(5-phospho-D-ribosylamino)pyrimidin-4(3H)-one + 2 Orthophosphate (R00425, EC 3.5.4.25). Catalysed by 3,4-dihydroxy 2-butanone 4-phosphate synthase / GTP cyclohydrolase II: ribBA (PSE_1646).
Step 2: 2,5-Diamino-6-(5-phospho-D-ribosylamino)pyrimidin-4(3H)-one <=> 5-Amino-6-(5'-phosphoribosylamino)uracil. 2,5-Diamino-6-(5-phospho-D-ribosylamino)pyrimidin-4(3H)-one + H2O <=> 5-Amino-6-(5'-phosphoribosylamino)uracil + Ammonia (R03459, EC 3.5.4.26). Catalysed by diaminohydroxyphosphoribosylaminopyrimidine deaminase / 5-amino-6-(5-phosphoribosylamino)uracil reductase: ribD (PSE_3586).
Step 3: 5-Amino-6-(5'-phosphoribosylamino)uracil <=> 5-Amino-6-(5'-phospho-D-ribitylamino)uracil. 5-Amino-6-(5'-phospho-D-ribitylamino)uracil + NADP+ <=> 5-Amino-6-(5'-phosphoribosylamino)uracil + NADPH + H+ (R03458, EC 1.1.1.193). Catalysed by diaminohydroxyphosphoribosylaminopyrimidine deaminase / 5-amino-6-(5-phosphoribosylamino)uracil reductase: ribD.
Step 4: 5-Amino-6-(5'-phospho-D-ribitylamino)uracil <=> 5-Amino-6-(1-D-ribitylamino)uracil. 5-Amino-6-(5'-phospho-D-ribitylamino)uracil + H2O <=> 5-Amino-6-(1-D-ribitylamino)uracil + Orthophosphate (R07280, EC 3.1.3.104). Catalysed by FMN hydrolase / 5-amino-6-(5-phospho-D-ribitylamino)uracil phosphatase: PSE_4414.
Step 5: New starting compound: D-Ribulose 5-phosphate <=> L-3,4-Dihydroxybutan-2-one 4-phosphate. D-Ribulose 5-phosphate <=> L-3,4-Dihydroxybutan-2-one 4-phosphate + Formate (R07281, EC 4.1.99.12). Catalysed by 3,4-dihydroxy 2-butanone 4-phosphate synthase / GTP cyclohydrolase II: ribBA.
Step 6: 5-Amino-6-(1-D-ribitylamino)uracil + L-3,4-Dihydroxybutan-2-one 4-phosphate <=> 6,7-Dimethyl-8-(D-ribityl)lumazine. 5-Amino-6-(1-D-ribitylamino)uracil + L-3,4-Dihydroxybutan-2-one 4-phosphate <=> 6,7-Dimethyl-8-(D-ribityl)lumazine + 2 H2O + Orthophosphate (R04457, EC 2.5.1.78). Catalysed by 6,7-dimethyl-8-ribityllumazine synthase: risB (PSE_3584).
Step 7: 6,7-Dimethyl-8-(D-ribityl)lumazine <=> Riboflavin. 2 6,7-Dimethyl-8-(D-ribityl)lumazine <=> Riboflavin + 5-Amino-6-(1-D-ribitylamino)uracil (R00066, EC 2.5.1.9). Catalysed by riboflavin synthase: risA (PSE_3585).
Step 8: Riboflavin <=> FMN. ATP + Riboflavin <=> ADP + FMN (R00549, EC 2.7.1.26). Catalysed by riboflavin kinase / FMN adenylyltransferase: ribF (PSE_1503).
Step 9: FMN <=> FAD. ATP + FMN <=> Diphosphate + FAD (R00161, EC 2.7.7.2). Catalysed by riboflavin kinase / FMN adenylyltransferase: ribF.

[Shikimate pathway, phosphoenolpyruvate + erythrose-4P => chorismate (module M00022, complete in this genome)]
Step 1: Phosphoenolpyruvate + D-Erythrose 4-phosphate <=> 2-Dehydro-3-deoxy-D-arabino-heptonate 7-phosphate. Phosphoenolpyruvate + D-Erythrose 4-phosphate + H2O <=> 2-Dehydro-3-deoxy-D-arabino-heptonate 7-phosphate + Orthophosphate (R01826, EC 2.5.1.54). Catalysed by 3-deoxy-7-phosphoheptulonate synthase: aroF (PSE_2652).
Step 2: 2-Dehydro-3-deoxy-D-arabino-heptonate 7-phosphate <=> 3-Dehydroquinate. 2-Dehydro-3-deoxy-D-arabino-heptonate 7-phosphate <=> 3-Dehydroquinate + Orthophosphate (R03083, EC 4.2.3.4). Catalysed by 3-dehydroquinate synthase: aroB (PSE_0069).
Step 3: 3-Dehydroquinate <=> 3-Dehydroshikimate. 3-Dehydroquinate <=> 3-Dehydroshikimate + H2O (R03084, EC 4.2.1.10). Catalysed by 3-dehydroquinate dehydratase II: aroQ (PSE_3261).
Step 4: 3-Dehydroshikimate <=> Shikimate. Shikimate + NADP+ <=> 3-Dehydroshikimate + NADPH + H+ (R02413, EC 1.1.1.25). Catalysed by shikimate dehydrogenase: aroE (PSE_0315).
Step 5: Shikimate <=> Shikimate 3-phosphate. ATP + Shikimate <=> ADP + Shikimate 3-phosphate (R02412, EC 2.7.1.71). Catalysed by shikimate kinase: aroK (PSE_0068).
Step 6: Shikimate 3-phosphate <=> 5-O-(1-Carboxyvinyl)-3-phosphoshikimate. Phosphoenolpyruvate + Shikimate 3-phosphate <=> Orthophosphate + 5-O-(1-Carboxyvinyl)-3-phosphoshikimate (R03460, EC 2.5.1.19). Catalysed by 3-phosphoshikimate 1-carboxyvinyltransferase: aroA (PSE_0676).
Step 7: 5-O-(1-Carboxyvinyl)-3-phosphoshikimate <=> Chorismate. 5-O-(1-Carboxyvinyl)-3-phosphoshikimate <=> Chorismate + Orthophosphate (R01714, EC 4.2.3.5). Catalysed by chorismate synthase: aroC (PSE_1645).

[Tryptophan biosynthesis, chorismate => tryptophan (module M00023, complete in this genome)]
Step 1: Chorismate <=> Anthranilate. Chorismate + Ammonia <=> Anthranilate + Pyruvate + H2O (R00985, EC 4.1.3.27). Catalysed by anthranilate synthase: PSE_2516. Alternatively: Chorismate + L-Glutamine <=> Anthranilate + Pyruvate + L-Glutamate (R00986, EC 4.1.3.27). Catalysed by anthranilate synthase: PSE_2516.
Step 2: Anthranilate <=> N-(5-Phospho-D-ribosyl)anthranilate. N-(5-Phospho-D-ribosyl)anthranilate + Diphosphate <=> Anthranilate + 5-Phospho-alpha-D-ribose 1-diphosphate (R01073, EC 2.4.2.18). Catalysed by anthranilate phosphoribosyltransferase: trpD (PSE_3385).
Step 3: N-(5-Phospho-D-ribosyl)anthranilate <=> 1-(2-Carboxyphenylamino)-1-deoxy-D-ribulose 5-phosphate (R03509, EC 5.3.1.24). Catalysed by phosphoribosylanthranilate isomerase: PSE_0328, PSE_1049.
Step 4: 1-(2-Carboxyphenylamino)-1-deoxy-D-ribulose 5-phosphate <=> Indoleglycerol phosphate. 1-(2-Carboxyphenylamino)-1-deoxy-D-ribulose 5-phosphate <=> Indoleglycerol phosphate + CO2 + H2O (R03508, EC 4.1.1.48). Catalysed by indole-3-glycerol phosphate synthase: trpC (PSE_3386).
Step 5: Indoleglycerol phosphate <=> L-Tryptophan. L-Serine + Indoleglycerol phosphate <=> L-Tryptophan + D-Glyceraldehyde 3-phosphate + H2O (R02722, EC 4.2.1.20). Catalysed by tryptophan synthase alpha chain: PSE_0341; tryptophan synthase beta chain: PSE_0327, PSE_2644.

[Threonine biosynthesis, aspartate => homoserine => threonine (module M00018, complete in this genome)]
Step 1: L-Aspartate <=> 4-Phospho-L-aspartate. ATP + L-Aspartate <=> ADP + 4-Phospho-L-aspartate (R00480, EC 2.7.2.4). Catalysed by aspartate kinase: PSE_0010.
Step 2: 4-Phospho-L-aspartate <=> L-Aspartate 4-semialdehyde. L-Aspartate 4-semialdehyde + Orthophosphate + NADP+ <=> 4-Phospho-L-aspartate + NADPH + H+ (R02291, EC 1.2.1.11). Catalysed by aspartate-semialdehyde dehydrogenase: asd (PSE_4900).
Step 3: L-Aspartate 4-semialdehyde <=> L-Homoserine. L-Homoserine + NAD+ <=> L-Aspartate 4-semialdehyde + NADH + H+ (R01773, EC 1.1.1.3). Catalysed by homoserine dehydrogenase: hom (PSE_3533). Alternatively: L-Homoserine + NADP+ <=> L-Aspartate 4-semialdehyde + NADPH + H+ (R01775, EC 1.1.1.3). Catalysed by homoserine dehydrogenase: hom.
Step 4: L-Homoserine <=> O-Phospho-L-homoserine. ATP + L-Homoserine <=> ADP + O-Phospho-L-homoserine (R01771, EC 2.7.1.39). Catalysed by homoserine kinase type II: thrB (PSE_1572).
Step 5: O-Phospho-L-homoserine <=> L-Threonine. O-Phospho-L-homoserine + H2O <=> L-Threonine + Orthophosphate (R01466, EC 4.2.3.1). Catalysed by threonine synthase: thrC (PSE_1564).

[Leucine biosynthesis, 2-oxoisovalerate => 2-oxoisocaproate (module M00432, complete in this genome)]
Step 1: 3-Methyl-2-oxobutanoic acid + Acetyl-CoA <=> alpha-Isopropylmalate. alpha-Isopropylmalate + CoA <=> Acetyl-CoA + 3-Methyl-2-oxobutanoic acid + H2O (R01213, EC 2.3.3.13). Catalysed by 2-isopropylmalate synthase: PSE_2664, leuA (PSE_4224).
Step 2: alpha-Isopropylmalate <=> (2R,3S)-3-Isopropylmalate. alpha-Isopropylmalate <=> 2-Isopropylmaleate + H2O (R03968, EC 4.2.1.33). Catalysed by 3-isopropylmalate/(R)-2-methylmalate dehydratase large subunit: PSE_0280; 3-isopropylmalate/(R)-2-methylmalate dehydratase small subunit: PSE_0546. Then: (2R,3S)-3-Isopropylmalate <=> 2-Isopropylmaleate + H2O (R04001, EC 4.2.1.33). Catalysed by 3-isopropylmalate/(R)-2-methylmalate dehydratase large subunit: PSE_0280; 3-isopropylmalate/(R)-2-methylmalate dehydratase small subunit: PSE_0546.
Step 3: (2R,3S)-3-Isopropylmalate => 4-Methyl-2-oxopentanoate. (2R,3S)-3-Isopropylmalate + NAD+ <=> (2S)-2-Isopropyl-3-oxosuccinate + NADH + H+ (R04426, EC 1.1.1.85). Catalysed by 3-isopropylmalate dehydrogenase: leuB (PSE_4909). Then: 4-Methyl-2-oxopentanoate + CO2 <=> (2S)-2-Isopropyl-3-oxosuccinate (R01652). Non-enzymatic.

[Cysteine biosynthesis, serine => cysteine (module M00021, complete in this genome)]
Step 1: L-Serine <=> O-Acetyl-L-serine. L-Serine + Acetyl-CoA <=> O-Acetyl-L-serine + CoA (R00586, EC 2.3.1.30). Catalysed by serine O-acetyltransferase: PSE_3983.
Step 2: O-Acetyl-L-serine + Hydrogen sulfide <=> L-Cysteine. O-Acetyl-L-serine + Hydrogen sulfide <=> L-Cysteine + Acetate (R00897, EC 2.5.1.47). Catalysed by cysteine synthase: cysK (PSE_0337), PSE_1521, PSE_3503.

[Heme biosynthesis, plants and bacteria, glutamate => heme (module M00121, partly present)]
Step 1: L-Glutamate <=> L-Glutamyl-tRNA(Glu). tRNA(Glu) + L-Glutamate + ATP <=> L-Glutamyl-tRNA(Glu) + Diphosphate + AMP (R05578, EC 6.1.1.17). Catalysed by glutamyl-tRNA synthetase: gltX1 (PSE_2656), gltX2 (PSE_3390).
Step 2: L-Glutamyl-tRNA(Glu) <=> (S)-4-Amino-5-oxopentanoate. Reaction R04109. No gene is listed for this step.
Step 3: (S)-4-Amino-5-oxopentanoate <=> 5-Aminolevulinate. Reaction R02272. No gene is listed for this step.
Step 4: 5-Aminolevulinate <=> Porphobilinogen. 2 5-Aminolevulinate <=> Porphobilinogen + 2 H2O (R00036, EC 4.2.1.24). Catalysed by porphobilinogen synthase: hemB (PSE_3597).
Step 5: Porphobilinogen <=> Hydroxymethylbilane. 4 Porphobilinogen + H2O <=> Hydroxymethylbilane + 4 Ammonia (R00084, EC 2.5.1.61). Catalysed by hydroxymethylbilane synthase: hemC (PSE_4883).
Step 6: Hydroxymethylbilane <=> Uroporphyrinogen III. Hydroxymethylbilane <=> Uroporphyrinogen III + H2O (R03165, EC 4.2.1.75). Catalysed by uroporphyrinogen-III synthase: hemD (PSE_4882).
Step 7: Uroporphyrinogen III <=> Coproporphyrinogen III. Uroporphyrinogen III <=> Coproporphyrinogen III + 4 CO2 (R03197, EC 4.1.1.37). Catalysed by uroporphyrinogen decarboxylase: hemE (PSE_0312).
Step 8: Coproporphyrinogen III <=> Protoporphyrinogen IX. Coproporphyrinogen III + Oxygen <=> Protoporphyrinogen IX + 2 CO2 + 2 H2O (R03220, EC 1.3.3.3). Catalysed by coproporphyrinogen III oxidase: hemF (PSE_4457). Alternatively: Coproporphyrinogen III + 2 S-Adenosyl-L-methionine <=> Protoporphyrinogen IX + 2 CO2 + 2 L-Methionine + 2 5'-Deoxyadenosine (R06895, EC 1.3.98.3). Catalysed by oxygen-independent coproporphyrinogen III oxidase: hemN (PSE_1759).
Step 9: Protoporphyrinogen IX => Protoporphyrin. Protoporphyrinogen IX + 3 Quinone <=> Protoporphyrin + 3 Hydroquinone (R09489, EC 1.3.5.3). Catalysed by menaquinone-dependent protoporphyrinogen oxidase: hemG (PSE_4407). Alternatively: Protoporphyrinogen IX + 3 Acceptor <=> Protoporphyrin + 3 Reduced acceptor (R12605, EC 1.3.99.-). Catalysed by protoporphyrinogen IX oxidase: PSE_0311.
Step 10: Protoporphyrin <=> Heme. Protoporphyrin + Fe2+ <=> Heme + 2 H+ (R00310, EC 4.98.1.1). Catalysed by protoporphyrin/coproporphyrin ferrochelatase: hemH (PSE_4801).

[C5 isoprenoid biosynthesis, non-mevalonate pathway (module M00096, partly present)]
Step 1: D-Glyceraldehyde 3-phosphate + Pyruvate <=> 1-Deoxy-D-xylulose 5-phosphate. Pyruvate + D-Glyceraldehyde 3-phosphate <=> 1-Deoxy-D-xylulose 5-phosphate + CO2 (R05636, EC 2.2.1.7). Catalysed by 1-deoxy-D-xylulose-5-phosphate synthase: dxs (PSE_1658).
Step 2: 1-Deoxy-D-xylulose 5-phosphate <=> 2-C-Methyl-D-erythritol 4-phosphate. 2-C-Methyl-D-erythritol 4-phosphate + NADP+ <=> 1-Deoxy-D-xylulose 5-phosphate + NADPH + H+ (R05688, EC 1.1.1.267). Catalysed by 1-deoxy-D-xylulose-5-phosphate reductoisomerase: dxr (PSE_3405).
Step 3: 2-C-Methyl-D-erythritol 4-phosphate <=> 4-(Cytidine 5'-diphospho)-2-C-methyl-D-erythritol. 2-C-Methyl-D-erythritol 4-phosphate + CTP <=> 4-(Cytidine 5'-diphospho)-2-C-methyl-D-erythritol + Diphosphate (R05633, EC 2.7.7.60). Catalysed by 2-C-methyl-D-erythritol 4-phosphate cytidylyltransferase / 2-C-methyl-D-erythritol 2,4-cyclodiphosphate synthase: ispDF (PSE_3279).
Step 4: 4-(Cytidine 5'-diphospho)-2-C-methyl-D-erythritol <=> 2-Phospho-4-(cytidine 5'-diphospho)-2-C-methyl-D-erythritol. 4-(Cytidine 5'-diphospho)-2-C-methyl-D-erythritol + ATP <=> 2-Phospho-4-(cytidine 5'-diphospho)-2-C-methyl-D-erythritol + ADP (R05634, EC 2.7.1.148). Catalysed by 4-diphosphocytidyl-2-C-methyl-D-erythritol kinase: ispE (PSE_4004).
Step 5: 2-Phospho-4-(cytidine 5'-diphospho)-2-C-methyl-D-erythritol <=> 2-C-Methyl-D-erythritol 2,4-cyclodiphosphate. 2-Phospho-4-(cytidine 5'-diphospho)-2-C-methyl-D-erythritol <=> 2-C-Methyl-D-erythritol 2,4-cyclodiphosphate + CMP (R05637, EC 4.6.1.12). Catalysed by 2-C-methyl-D-erythritol 4-phosphate cytidylyltransferase / 2-C-methyl-D-erythritol 2,4-cyclodiphosphate synthase: ispDF.
Step 6: 2-C-Methyl-D-erythritol 2,4-cyclodiphosphate <=> 1-Hydroxy-2-methyl-2-butenyl 4-diphosphate. 2-C-Methyl-D-erythritol 2,4-cyclodiphosphate + 2 Reduced ferredoxin <=> 1-Hydroxy-2-methyl-2-butenyl 4-diphosphate + H2O + 2 Oxidized ferredoxin (R08689, EC 1.17.7.1). Catalysed by (E)-4-hydroxy-3-methylbut-2-enyl-diphosphate synthase: ispG (PSE_0085). Alternatively: 1-Hydroxy-2-methyl-2-butenyl 4-diphosphate + H2O + Oxidized flavodoxin <=> 2-C-Methyl-D-erythritol 2,4-cyclodiphosphate + Reduced flavodoxin (R10859, EC 1.17.7.3). Catalysed by (E)-4-hydroxy-3-methylbut-2-enyl-diphosphate synthase: ispG.
Step 7: 1-Hydroxy-2-methyl-2-butenyl 4-diphosphate <=> Isopentenyl diphosphate. 1-Hydroxy-2-methyl-2-butenyl 4-diphosphate + 2 Reduced ferredoxin + 2 H+ <=> Isopentenyl diphosphate + 2 Oxidized ferredoxin + H2O (R05884, EC 1.17.7.4). Catalysed by 4-hydroxy-3-methylbut-2-en-1-yl diphosphate reductase: PSE_1573.
Step 8: Isopentenyl diphosphate <=> Dimethylallyl diphosphate. Reaction R01123. No gene is listed for this step.

[Lysine biosynthesis, DAP aminotransferase pathway, aspartate => lysine (module M00527, partly present)]
Step 1: L-Aspartate <=> 4-Phospho-L-aspartate. Reaction R00480 (PSE_0010), as in step 1 of module M00018.
Step 2: 4-Phospho-L-aspartate <=> L-Aspartate 4-semialdehyde. Reaction R02291 (asd), as in step 2 of module M00018.
Step 3: L-Aspartate 4-semialdehyde <=> (2S,4S)-4-Hydroxy-2,3,4,5-tetrahydrodipicolinate. L-Aspartate 4-semialdehyde + Pyruvate <=> (2S,4S)-4-Hydroxy-2,3,4,5-tetrahydrodipicolinate + H2O (R10147, EC 4.3.3.7). Catalysed by 4-hydroxy-tetrahydrodipicolinate synthase: dapA (PSE_3619).
Step 4: (2S,4S)-4-Hydroxy-2,3,4,5-tetrahydrodipicolinate <=> 2,3,4,5-Tetrahydrodipicolinate. 2,3,4,5-Tetrahydrodipicolinate + NAD+ + H2O <=> (2S,4S)-4-Hydroxy-2,3,4,5-tetrahydrodipicolinate + NADH + H+ (R04198, EC 1.17.1.8). Catalysed by 4-hydroxy-tetrahydrodipicolinate reductase: dapB (PSE_0519). Alternatively: 2,3,4,5-Tetrahydrodipicolinate + NADP+ + H2O <=> (2S,4S)-4-Hydroxy-2,3,4,5-tetrahydrodipicolinate + NADPH + H+ (R04199, EC 1.17.1.8). Catalysed by 4-hydroxy-tetrahydrodipicolinate reductase: dapB.
Step 5: 2,3,4,5-Tetrahydrodipicolinate <=> LL-2,6-Diaminoheptanedioate. Reaction R07613. No gene is listed for this step.
Step 6: LL-2,6-Diaminoheptanedioate <=> meso-2,6-Diaminoheptanedioate (R02735, EC 5.1.1.7). Catalysed by diaminopimelate epimerase: dapF (PSE_0538).
Step 7: meso-2,6-Diaminoheptanedioate <=> L-Lysine. meso-2,6-Diaminoheptanedioate <=> L-Lysine + CO2 (R00451, EC 4.1.1.20). Catalysed by diaminopimelate decarboxylase: lysA (PSE_0254).

[Ubiquinone biosynthesis, O2-independent, prokaryotes, chorismate (+ polyprenyl-PP) => ubiquinol (module M00989, partly present)]
Step 1: Chorismate <=> 4-Hydroxybenzoate. Reaction R01302. No gene is listed for this step.
Step 2: 4-Hydroxybenzoate + all-trans-Polyprenyl diphosphate <=> 4-Hydroxy-3-polyprenylbenzoate. all-trans-Polyprenyl diphosphate + 4-Hydroxybenzoate <=> 4-Hydroxy-3-polyprenylbenzoate + Diphosphate (R05000, EC 2.5.1.39). Catalysed by 4-hydroxybenzoate polyprenyltransferase: ubiA (PSE_1531).
Step 3: 4-Hydroxy-3-polyprenylbenzoate <=> 2-Polyprenylphenol. 2-Polyprenylphenol + CO2 <=> 4-Hydroxy-3-polyprenylbenzoate (R04985, EC 4.1.1.98). Catalysed by 4-hydroxy-3-polyprenylbenzoate decarboxylase: PSE_0814; flavin prenyltransferase: PSE_0815.
Step 4: 2-Polyprenylphenol <=> 2-Polyprenyl-6-hydroxyphenol. 2-Polyprenylphenol + Prephenate + Acceptor <=> 2-Polyprenyl-6-hydroxyphenol + Phenylpyruvate + CO2 + Reduced acceptor (R13439, EC 1.97.1.15). Catalysed by 2-(all-trans-polyprenyl)phenol 6-hydroxylase (prephenate) UbiU: PSE_0812; 2-(all-trans-polyprenyl)phenol 6-hydroxylase (prephenate) UbiV: PSE_0811.
Step 5: 2-Polyprenyl-6-hydroxyphenol <=> 2-Polyprenyl-6-methoxyphenol. 2-Polyprenyl-6-hydroxyphenol + S-Adenosyl-L-methionine <=> 2-Polyprenyl-6-methoxyphenol + S-Adenosyl-L-homocysteine (R08769, EC 2.1.1.222). Catalysed by 2-polyprenyl-6-hydroxyphenyl methylase / 3-demethylubiquinone-9 3-methyltransferase: ubiG (PSE_0011).
Step 6: 2-Polyprenyl-6-methoxyphenol <=> 2-Methoxy-6-all-trans-polyprenyl-1,4-benzoquinol. 2-Polyprenyl-6-methoxyphenol + Prephenate + Acceptor <=> 2-Methoxy-6-all-trans-polyprenyl-1,4-benzoquinol + Phenylpyruvate + CO2 + Reduced acceptor (R13440, EC 1.97.1.15). Catalysed by 2-(all-trans-polyprenyl)phenol 6-hydroxylase (prephenate) UbiU: PSE_0812; 2-(all-trans-polyprenyl)phenol 6-hydroxylase (prephenate) UbiV: PSE_0811.
Step 7: 2-Methoxy-6-all-trans-polyprenyl-1,4-benzoquinol <=> 5-Methoxy-2-methyl-3-(all-trans-polyprenyl)benzene-1,4-diol. S-Adenosyl-L-methionine + 2-Methoxy-6-all-trans-polyprenyl-1,4-benzoquinol <=> S-Adenosyl-L-homocysteine + 5-Methoxy-2-methyl-3-(all-trans-polyprenyl)benzene-1,4-diol (R09737, EC 2.1.1.201). Catalysed by demethylmenaquinone methyltransferase / 2-methoxy-6-polyprenyl-1,4-benzoquinol methylase: ubiE (PSE_0479).
Step 8: 5-Methoxy-2-methyl-3-(all-trans-polyprenyl)benzene-1,4-diol <=> 3-Demethylubiquinol. 5-Methoxy-2-methyl-3-(all-trans-polyprenyl)benzene-1,4-diol + Prephenate + Acceptor <=> 3-Demethylubiquinol + Phenylpyruvate + CO2 + Reduced acceptor (R13441, EC 1.97.1.15). Catalysed by 2-(all-trans-polyprenyl)phenol 6-hydroxylase (prephenate) UbiU: PSE_0812; 2-(all-trans-polyprenyl)phenol 6-hydroxylase (prephenate) UbiV: PSE_0811.
Step 9: 3-Demethylubiquinol <=> Ubiquinol. S-Adenosyl-L-methionine + 3-Demethylubiquinol <=> S-Adenosyl-L-homocysteine + Ubiquinol (R12657, EC 2.1.1.64). Catalysed by 2-polyprenyl-6-hydroxyphenyl methylase / 3-demethylubiquinone-9 3-methyltransferase: ubiG.

[Siroheme biosynthesis, glutamyl-tRNA => siroheme (module M00846, partly present)]
Step 1: L-Glutamyl-tRNA(Glu) <=> (S)-4-Amino-5-oxopentanoate. Reaction R04109. No gene is listed for this step.
Step 2: (S)-4-Amino-5-oxopentanoate <=> 5-Aminolevulinate. Reaction R02272. No gene is listed for this step.
Step 3: 5-Aminolevulinate <=> Porphobilinogen. Reaction R00036 (hemB), as in step 4 of module M00121.
Step 4: Porphobilinogen <=> Hydroxymethylbilane. Reaction R00084 (hemC), as in step 5 of module M00121.
Step 5: Hydroxymethylbilane <=> Uroporphyrinogen III. Reaction R03165 (hemD), as in step 6 of module M00121.
Step 6: Uroporphyrinogen III <=> Precorrin 2. 2 S-Adenosyl-L-methionine + Uroporphyrinogen III <=> 2 S-Adenosyl-L-homocysteine + Precorrin 2 (R03194, EC 2.1.1.107). Catalysed by uroporphyrin-III C-methyltransferase / precorrin-2 dehydrogenase / sirohydrochlorin ferrochelatase: cysG (PSE_1232); uroporphyrin-III C-methyltransferase: cobA (PSE_0830), PSE_2201.
Step 7: Precorrin 2 <=> Sirohydrochlorin. Precorrin 2 + NAD+ <=> Sirohydrochlorin + NADH + H+ (R03947, EC 1.3.1.76). Catalysed by uroporphyrin-III C-methyltransferase / precorrin-2 dehydrogenase / sirohydrochlorin ferrochelatase: cysG.
Step 8: Sirohydrochlorin <=> Siroheme. Siroheme + 2 H+ <=> Fe2+ + Sirohydrochlorin (R02864, EC 4.99.1.4). Catalysed by uroporphyrin-III C-methyltransferase / precorrin-2 dehydrogenase / sirohydrochlorin ferrochelatase: cysG.

[Glyoxylate cycle (module M00012, partly present)]
Step 1: Acetyl-CoA + Oxaloacetate <=> Citrate. Citrate + CoA <=> Acetyl-CoA + H2O + Oxaloacetate (R00351, EC 2.3.3.1). Catalysed by citrate synthase: cisY (PSE_3391), cisY (PSE_4928).
Step 2: Citrate <=> cis-Aconitate. Citrate <=> cis-Aconitate + H2O (R01325, EC 4.2.1.3). Catalysed by aconitate hydratase: acnA (PSE_0214); aconitate hydratase 2 / 2-methylisocitrate dehydratase: acnB (PSE_0452).
